Lipopolysaccharide Biosynthesis / Recycling in Acinetobacter soli
Subsystem of KBase model GCF_001953195.1, a genome-scale metabolic model of Acinetobacter soli. It holds 10 reactions.
The model file names no subsystems; reactions are grouped by the subsystem or pathway that their identifiers have in BiGG, VMH, KEGG or MetaCyc, so a group may be only a fragment of its pathway.

1. LPS heptose kinase I (LPS core synthesis) (rxn08708_c0)
   ATP + heptosyl-heptosyl-kdo2-lipidA => ADP + 4 H+ + phospho-heptosyl-heptosyl-kdo2-lipidA  (cytosol)

2. heptosyltransferase III (LPS core synthesis) (rxn08712_c0)
   ADP-L-glycero-D-manno-heptose + phospho-heptosyl-heptosyl-kdo2-lipidA => ADP + heptosyl-phospho-heptosyl-heptosyl-kdo2-lipidA  (cytosol)

3. LPS heptose kinase II (LPS core synthesis) (rxn08709_c0)
   ATP + heptosyl-phospho-heptosyl-heptosyl-kdo2-lipidA => ADP + H+ + phospho-heptosyl-phospho-heptosyl-heptosyl-kdo2-lipidA  (cytosol)

4. 3-deoxy-D-manno-octulosonic acid transferase III (LPS core biosynthesis) (rxn08954_c0)
   CMP-KDO + phospho-heptosyl-phospho-heptosyl-heptosyl-kdo2-lipidA => CMP + H+ + kdo-phospho-heptosyl-phospho-heptosyl-heptosyl-kdo2-lipidA  (cytosol)

5. rhamnosyltransferase I (LPS core biosynthesis) (rxn09225_c0)
   4 H+ + dTDP-rhamnose + kdo-phospho-heptosyl-phospho-heptosyl-heptosyl-kdo2-lipidA => dTDP + inner core oligosaccharide lipid A  (cytosol)

6. glucosyltransferase I (LPS core synthesis) (rxn08618_c0)
   UDP-glucose + inner core oligosaccharide lipid A => UDP + 4 H+ + glucosyl-inner core oligosaccharide lipid A  (cytosol)

7. galactosyltransferase I (LPS core synthesis) (rxn08583_c0)
   UDP-glucose + glucosyl-inner core oligosaccharide lipid A => UDP + galactosyl-glucosyl-inner core oligosaccharide lipid A  (cytosol)

8. glucosyltransferase II (LPS core synthesis) (rxn08619_c0)
   UDP-glucose + galactosyl-glucosyl-inner core oligosaccharide lipid A => UDP + glucosyl-galactosyl-glucosyl-inner core oligosaccharide lipid A  (cytosol)

9. glucosyltransferase III (LPS core synthesis) (rxn08620_c0)
   UDP-glucose + glucosyl-galactosyl-glucosyl-inner core oligosaccharide lipid A => UDP + glucosyl-glucosyl-galactosyl-glucosyl-inner core oligosaccharide lipid A  (cytosol)

10. heptosyltransferase IV (LPS core synthesis) (rxn08713_c0)
   ADP-L-glycero-D-manno-heptose + glucosyl-glucosyl-galactosyl-glucosyl-inner core oligosaccharide lipid A => ADP + core oligosaccharide lipid A  (cytosol)